Reactions with no subsystem in an organism or community that the file does not name (part 9 of 20)
Subsystem of Mergem of  translated to metanetx (mergem v1.1.0) (natJimenez/eukaryo_methods), a genome-scale metabolic model of an organism or community that the file does not name. It holds 886 reactions and 2881 genes.

420. CDP-GLYCEROL-PYROPHOSPHATASE-RXN (MNXR147079)
   CDP-glycerol + H2O => 2 H+ + sn-glycerol 3-phosphate + CMP  (cytosol)
   Genes: gp_EGV__NINE____EIGHT____SIX____THREE____ZERO______FOUR____SIX______ONE__

421. 2',3'-cyclic-nucleotide 2'-phosphodiesterase (MNXR115791)
   a ribonucleoside 2',3'-cyclic phosphate + H2O => a ribonucleoside 3'-phosphate + H+  (cytosol)
   Genes: gp_EGV__NINE____EIGHT____SIX____THREE____ZERO______FOUR____SIX______ONE__

422. cytidine kinase (MNXR190862)
   cytidine + GTP => H+ + CMP + GDP  (cytosol)
   Genes: gp_EGW__ONE____ONE____ZERO____EIGHT____NINE______FOUR____SIX______ONE__ or gp_EGW__ZERO____EIGHT____NINE____SEVEN____FOUR______FOUR____SIX______ONE__ or gp_EGV__NINE____TWO____NINE____ONE____NINE______FOUR____SIX______ONE__ or gp_EGW__ONE____ONE____ZERO____NINE____ONE______FOUR____SIX______ONE__

423. D-GLUTAMATE-CYCLASE-RXN (MNXR107067)
   D-glutamate <=> H2O + 5-oxo-D-proline  (cytosol)
   Genes: gp_EGW__ONE____ZERO____TWO____TWO____ONE______FOUR____SIX______ONE__

424. 2,4-dienoyl-CoA reductase (MNXR115833)
   H+ + trans-Δ2, cis-Δ4-decadienoyl-CoA + NADPH => (2E)-dec-2-enoyl-CoA + NADP+  (cytosol)
   Genes: gp_EGW__ZERO____ONE____FOUR____TWO____FIVE______FOUR____SIX______ONE__

425. dihydropyrimidine dehydrogenase (NAD+) (MNXR97816)
   5,6-dihydrouracil + NAD+ <=> uracil + NADH + H+  (cytosol)
   Genes: gp_EGV__NINE____NINE____THREE____SEVEN____ZERO______FOUR____SIX______ONE__ or gp_EGV__NINE____NINE____SIX____FIVE____THREE______FOUR____SIX______ONE__

426. dimethylarginine dimethylaminohydrolase (MNXR107556)
   H2O + N6,N6-dimethyl-L-arginine => dimethylamine + L-citrulline  (cytosol)
   Genes: gp_EGV__NINE____FIVE____TWO____EIGHT____ZERO______FOUR____SIX______ONE__ or gp_EGW__ONE____ONE____ZERO____NINE____FOUR______FOUR____SIX______ONE__

427. DNA-NUCLEOTIDYLEXOTRANSFERASE-RXN
   a 2'-deoxyribonucleoside 5'-triphosphate <=> diphosphate  (cytosol)
   Genes: gp_EGV__NINE____NINE____TWO____SIX____ONE______FOUR____SIX______ONE__ or gp_EGW__ZERO____EIGHT____SIX____TWO____ZERO______FOUR____SIX______ONE__

428. endopolyphosphatase (ENDOPOLYPHOSPHATASE-RXN)
   a polyphosphate + H2O <=> an oligophosphate  (cytosol)
   Genes: gp_EGW__ONE____ONE____TWO____EIGHT____SEVEN______FOUR____SIX______ONE__

429. exopolyphosphatase (EXOPOLYPHOSPHATASE-RXN)
   H2O => phosphate  (cytosol)
   Genes: gp_EGW__ONE____FOUR____THREE____ZERO____SIX______FOUR____SIX______ONE__ or gp_EGW__ZERO____FOUR____FIVE____ZERO____TWO______FOUR____SIX______ONE__ or gp_EGW__ZERO____FOUR____FIVE____ZERO____FOUR______FOUR____SIX______ONE__ or gp_EGV__NINE____FOUR____EIGHT____ONE____NINE______FOUR____SIX______ONE__ or gp_EGW__ZERO____FOUR____FIVE____ZERO____THREE______FOUR____SIX______ONE__

430. galactolipase (MNXR148175)
   a 1,2-diacyl-3-O-(β-D-galactopyranosyl)-sn-glycerol + 2 H2O => 2 a carboxylate + 3-β-D-galactosyl-sn-glycerol + 2 H+  (cytosol)
   Genes: gp_EGW__ZERO____NINE____ONE____ONE____EIGHT______FOUR____SIX______ONE__

431. glycerol-3-phosphatase (MNXR149860)
   glycerol 1-phosphate + H2O => glycerol + phosphate  (cytosol)
   Genes: gp_EGW__ZERO____FOUR____FOUR____FIVE____FIVE______FOUR____SIX______ONE__

432. GDP phosphatase (MNXR101928)
   GDP + H2O => H+ + GMP + phosphate  (cytosol)
   Genes: gp_EGV__NINE____SEVEN____EIGHT____SEVEN____SEVEN______FOUR____SIX______ONE__ or gp_EGW__ZERO____SIX____EIGHT____SEVEN____FOUR______FOUR____SIX______ONE__ or gp_EGW__ZERO____ONE____SIX____FOUR____NINE______FOUR____SIX______ONE__

433. guanylate cyclase (MNXR189648)
   GTP => cyclic-GMP + diphosphate  (cytosol)
   Genes: gp_EGW__ZERO____TWO____ZERO____SIX____EIGHT______FOUR____SIX______ONE__ or gp_EGW__ONE____THREE____FIVE____THREE____TWO______FOUR____SIX______ONE__ or gp_EGW__ONE____ZERO____FOUR____ZERO____SEVEN______FOUR____SIX______ONE__ or gp_EGW__ONE____THREE____TWO____ONE____EIGHT______FOUR____SIX______ONE__ or gp_EGV__NINE____EIGHT____ONE____THREE____EIGHT______FOUR____SIX______ONE__ or gp_EGV__NINE____FIVE____NINE____SEVEN____ONE______FOUR____SIX______ONE__ or gp_EGV__NINE____FIVE____NINE____SIX____NINE______FOUR____SIX______ONE__ or gp_EGV__NINE____THREE____EIGHT____SEVEN____FOUR______FOUR____SIX______ONE__ or gp_EGV__NINE____FIVE____NINE____SEVEN____ZERO______FOUR____SIX______ONE__ or gp_EGV__NINE____FIVE____EIGHT____THREE____ZERO______FOUR____SIX______ONE__ or gp_EGV__NINE____FIVE____EIGHT____TWO____NINE______FOUR____SIX______ONE__ or gp_EGW__ZERO____SEVEN____EIGHT____SEVEN____SIX______FOUR____SIX______ONE__ or gp_EGV__NINE____SIX____FOUR____ONE____TWO______FOUR____SIX______ONE__ or gp_EGV__NINE____ONE____FOUR____EIGHT____FOUR______FOUR____SIX______ONE__ or gp_EGW__ONE____ONE____FIVE____FOUR____ZERO______FOUR____SIX______ONE__ or gp_EGW__ONE____FIVE____THREE____ONE____SEVEN______FOUR____SIX______ONE__ or gp_EGW__ONE____ONE____SIX____SEVEN____THREE______FOUR____SIX______ONE__ or gp_EGW__ZERO____FIVE____SIX____ZERO____SEVEN______FOUR____SIX______ONE__ or gp_EGW__ZERO____FOUR____EIGHT____SIX____ONE______FOUR____SIX______ONE__ or gp_EGV__NINE____NINE____TWO____FOUR____SEVEN______FOUR____SIX______ONE__ or gp_EGW__ONE____ZERO____THREE____SIX____SIX______FOUR____SIX______ONE__ or gp_EGV__NINE____SIX____SIX____SIX____TWO______FOUR____SIX______ONE__

434. 3',5'-cyclic-GMP phosphodiesterase (MNXR189614)
   cyclic-GMP + H2O => H+ + GMP  (cytosol)
   Genes: gp_EGV__NINE____TWO____NINE____ZERO____ONE______FOUR____SIX______ONE__ or gp_EGV__NINE____NINE____THREE____ONE____ZERO______FOUR____SIX______ONE__ or gp_EGW__ZERO____ZERO____FIVE____SEVEN____FOUR______FOUR____SIX______ONE__ or gp_EGW__ZERO____NINE____NINE____SIX____NINE______FOUR____SIX______ONE__ or gp_EGV__NINE____SEVEN____TWO____EIGHT____FIVE______FOUR____SIX______ONE__ or gp_EGW__ZERO____EIGHT____FIVE____NINE____NINE______FOUR____SIX______ONE__ or gp_EGW__ZERO____THREE____ZERO____NINE____EIGHT______FOUR____SIX______ONE__ or gp_EGW__ZERO____SEVEN____NINE____SEVEN____SEVEN______FOUR____SIX______ONE__ or gp_EGW__ZERO____FOUR____EIGHT____ZERO____FOUR______FOUR____SIX______ONE__ or gp_EGW__ZERO____SIX____NINE____SIX____ZERO______FOUR____SIX______ONE__ or gp_EGW__ONE____ONE____TWO____FIVE____ONE______FOUR____SIX______ONE__ or gp_EGW__ZERO____FIVE____ONE____EIGHT____FIVE______FOUR____SIX______ONE__ or gp_EGV__NINE____ONE____SIX____THREE____ONE______FOUR____SIX______ONE__ or gp_EGV__NINE____EIGHT____SIX____SEVEN____NINE______FOUR____SIX______ONE__ or gp_EGW__ZERO____TWO____FIVE____ZERO____EIGHT______FOUR____SIX______ONE__

435. hexokinase (MNXR147879)
   ATP + a D-hexose => D-hexose 6-phosphate + ADP + H+  (cytosol)
   Genes: gp_EGW__ZERO____EIGHT____SIX____TWO____SIX______FOUR____SIX______ONE__ or gp_EGW__ZERO____TWO____FOUR____TWO____ZERO______FOUR____SIX______ONE__ or gp_EGV__NINE____FIVE____EIGHT____SIX____TWO______FOUR____SIX______ONE__ or gp_EGV__NINE____THREE____SEVEN____EIGHT____THREE______FOUR____SIX______ONE__ or gp_EGV__NINE____SIX____THREE____FOUR____ZERO______FOUR____SIX______ONE__ or gp_EGV__NINE____SIX____FOUR____EIGHT____NINE______FOUR____SIX______ONE__ or gp_EGV__NINE____THREE____SEVEN____EIGHT____FOUR______FOUR____SIX______ONE__

436. holocytochrome-c synthase (MNXR115964)
   a c-type cytochrome <=> heme c + an apo-[c-type cytochrome]  (cytosol)
   Genes: gp_EGW__ONE____FOUR____ONE____FIVE____SIX______FOUR____SIX______ONE__

437. S-adenosylmethionine:homocysteine S-methyltransferase (MNXR100577)
   S-adenosyl-L-methionine + L-homocysteine => L-methionine + S-adenosyl-L-homocysteine + H+  (cytosol)
   Genes: gp_EGW__ZERO____FOUR____TWO____ONE____SEVEN______FOUR____SIX______ONE__

438. HOMOSERDEAM-RXN (MNXR100733)
   L-homoserine => 2-oxobutanoate + ammonium  (cytosol)
   Genes: gp_EGW__ZERO____SIX____FIVE____EIGHT____FOUR______FOUR____SIX______ONE__

439. HYDROXYLYSINE-KINASE-RXN (MNXR190068)
   5-hydroxy-L-lysine + GTP <=> H+ + (5R)-5-phosphooxy-L-lysine + GDP  (cytosol)
   Genes: gp_EGW__ZERO____THREE____SEVEN____FIVE____THREE______FOUR____SIX______ONE__

440. RXN-13609 (MNXR151227)
   (5R)-5-phosphooxy-L-lysine + H2O <=> phosphate + (S)-2-amino-6-oxohexanoate + ammonium  (cytosol)
   Genes: gp_EGW__ONE____ZERO____FOUR____FOUR____SEVEN______FOUR____SIX______ONE__ or gp_EGW__ZERO____THREE____ZERO____THREE____EIGHT______FOUR____SIX______ONE__

441. L-α-aminoadipate δ-semialdehyde:NAD oxidoreductase (MNXR151528)
   (S)-2-amino-6-oxohexanoate + H2O + NAD+ <=> 2 H+ + L-2-aminoadipate + NADH  (cytosol)
   Genes: gp_EGW__ONE____FOUR____TWO____EIGHT____TWO______FOUR____SIX______ONE__ or gp_EGV__NINE____TWO____NINE____ONE____ONE______FOUR____SIX______ONE__

442. dihydrolipoyllysine-residue (3-methylbutanoyl)transferase (MNXR115989)
   isovaleryl-CoA + an [apo BCAA dehydrogenase E2 protein] N6-dihydrolipoyl-L-lysine => a [apo BCAA dehydrogenase E2 protein] N6-S-[3-methylbutanoyl]dihydrolipoyl-L-lysine + coenzyme A  (cytosol)
   Genes: gp_EGW__ZERO____FIVE____ZERO____EIGHT____ONE______FOUR____SIX______ONE__

443. keratan 6-sulfotransferase (KERATAN-SULFOTRANSFERASE-RXN)
   3'-phosphoadenylyl-sulfate + a keratan => adenosine 3',5'-bisphosphate + a keratan sulfate + H+  (cytosol)
   Genes: gp_EGW__ZERO____THREE____NINE____ONE____FIVE______FOUR____SIX______ONE__ or gp_EGV__NINE____EIGHT____TWO____ZERO____EIGHT______FOUR____SIX______ONE__

444. 4-methyl-2-oxopentanoate dehydrogenase (lipoamide) (MNXR115997)
   4-methyl-2-oxopentanoate + an [apo BCAA dehydrogenase E2 protein] N6-lipoyl-L-lysine + H+ => a [apo BCAA dehydrogenase E2 protein] N6-S-[3-methylbutanoyl]dihydrolipoyl-L-lysine + CO2  (cytosol)
   Genes: gp_EGV__NINE____FOUR____NINE____FOUR____NINE______FOUR____SIX______ONE__ or gp_EGV__NINE____FIVE____ZERO____FOUR____FIVE______FOUR____SIX______ONE__

445. L-fuconate dehydratase (MNXR148300)
   L-fuconate <=> 2-dehydro-3-deoxy-L-fuconate + H2O  (cytosol)
   Genes: gp_EGW__ONE____FOUR____THREE____EIGHT____SIX______FOUR____SIX______ONE__

446. L-iditol dehydrogenase (MNXR116005)
   L-iditol + NAD+ <=> keto-L-sorbose + NADH + H+  (cytosol)
   Genes: gp_EGV__NINE____SEVEN____ONE____EIGHT____FOUR______FOUR____SIX______ONE__

447. leukotriene B4 ω-hydroxylase (MNXR148418)
   leukotriene B4 + oxygen + a reduced [NADPH-hemoprotein reductase] => 20-hydroxy-leukotriene B4 + an oxidized [NADPH-hemoprotein reductase] + H2O  (cytosol)
   Genes: gp_EGV__NINE____FOUR____FIVE____FIVE____EIGHT______FOUR____SIX______ONE__ or gp_EGV__NINE____FOUR____FIVE____FIVE____FIVE______FOUR____SIX______ONE__ or gp_EGV__NINE____FIVE____FOUR____NINE____TWO______FOUR____SIX______ONE__ or gp_EGV__NINE____FIVE____FOUR____NINE____FOUR______FOUR____SIX______ONE__ or gp_EGV__NINE____FOUR____FIVE____FIVE____SIX______FOUR____SIX______ONE__ or gp_EGV__NINE____FIVE____FOUR____NINE____THREE______FOUR____SIX______ONE__ or gp_EGV__NINE____FIVE____FOUR____NINE____SIX______FOUR____SIX______ONE__ or gp_EGV__NINE____SEVEN____FIVE____TWO____SIX______FOUR____SIX______ONE__ or gp_EGV__NINE____FOUR____FIVE____FIVE____NINE______FOUR____SIX______ONE__ or gp_EGV__NINE____FOUR____FIVE____FIVE____SEVEN______FOUR____SIX______ONE__ or gp_EGV__NINE____FIVE____FIVE____ZERO____ONE______FOUR____SIX______ONE__ or gp_EGV__NINE____FIVE____FOUR____NINE____ONE______FOUR____SIX______ONE__

448. L-allo-threonine aldolase (MNXR104834)
   L-allo-threonine => glycine + acetaldehyde  (cytosol)
   Genes: gp_EGV__NINE____SEVEN____EIGHT____EIGHT____SIX______FOUR____SIX______ONE__ or gp_EGW__ZERO____TWO____TWO____SIX____SEVEN______FOUR____SIX______ONE__ or gp_EGW__ZERO____ONE____TWO____SEVEN____NINE______FOUR____SIX______ONE__

449. GLYCINE-N-ACYLTRANSFERASE-RXN (MNXR146925)
   an acyl-CoA + glycine => an N-acylglycine + coenzyme A + H+  (cytosol)
   Genes: gp_EGW__ONE____TWO____SIX____ONE____ONE______FOUR____SIX______ONE__ or gp_EGW__ZERO____SIX____FIVE____TWO____SEVEN______FOUR____SIX______ONE__ or gp_EGW__ZERO____SIX____FIVE____TWO____FOUR______FOUR____SIX______ONE__

450. GLYCINE-N-BENZOYLTRANSFERASE-RXN (MNXR189131)
   benzoyl-CoA + glycine => H+ + hippurate + coenzyme A  (cytosol)
   Genes: gp_EGW__ONE____TWO____SIX____ONE____ONE______FOUR____SIX______ONE__ or gp_EGW__ZERO____SIX____FIVE____TWO____SEVEN______FOUR____SIX______ONE__ or gp_EGW__ZERO____SIX____FIVE____TWO____FOUR______FOUR____SIX______ONE__

451. glycine N-methyltransferase (MNXR113443)
   2 S-adenosyl-L-methionine + glycine => 2 S-adenosyl-L-homocysteine + N,N-dimethylglycine + 2 H+  (cytosol)
   Genes: gp_EGW__ZERO____SIX____EIGHT____THREE____ZERO______FOUR____SIX______ONE__ or gp_EGW__ZERO____SIX____EIGHT____TWO____NINE______FOUR____SIX______ONE__

452. glycine N-methyltransferase (MNXR113445)
   3 S-adenosyl-L-methionine + glycine => 3 S-adenosyl-L-homocysteine + glycine betaine + 3 H+  (cytosol)
   Genes: gp_EGW__ZERO____SIX____EIGHT____THREE____ZERO______FOUR____SIX______ONE__ or gp_EGW__ZERO____SIX____EIGHT____TWO____NINE______FOUR____SIX______ONE__

453. RXN-15657 (MNXR119526)
   3-phenylpropanoyl-CoA + glycine <=> N-(3-phenylpropanoyl)glycine + coenzyme A + H+  (cytosol)
   Genes: gp_EGW__ONE____TWO____SIX____ONE____ONE______FOUR____SIX______ONE__ or gp_EGW__ZERO____SIX____FIVE____TWO____SEVEN______FOUR____SIX______ONE__ or gp_EGW__ZERO____SIX____FIVE____TWO____FOUR______FOUR____SIX______ONE__

454. RXN-15658 (MNXR119527)
   cinnamoyl-CoA + glycine <=> cinnamoylglycine + coenzyme A + H+  (cytosol)
   Genes: gp_EGW__ONE____TWO____SIX____ONE____ONE______FOUR____SIX______ONE__ or gp_EGW__ZERO____SIX____FIVE____TWO____SEVEN______FOUR____SIX______ONE__ or gp_EGW__ZERO____SIX____FIVE____TWO____FOUR______FOUR____SIX______ONE__

455. 4-hydroxy-L-threonine aldolase (MNXR123321)
   4-hydroxy-L-threonine <=> glycolaldehyde + glycine  (cytosol)
   Genes: gp_EGV__NINE____SEVEN____EIGHT____EIGHT____SIX______FOUR____SIX______ONE__

456. LYSINEARGININE-CARBOXYPEPTIDASE-RXN (MNXR116034)
   a protein with a basic C-terminal amino-acid + H2O => a peptide + a basic amino acid  (cytosol)
   Genes: gp_EGV__NINE____ONE____FIVE____NINE____FIVE______FOUR____SIX______ONE__ or gp_EGW__ZERO____THREE____EIGHT____NINE____FIVE______FOUR____SIX______ONE__

457. malonyl-CoA decarboxylase (MNXR188377)
   H+ + malonyl-CoA => CO2 + acetyl-CoA  (cytosol)
   Genes: gp_EGV__NINE____FOUR____ONE____THREE____ZERO______FOUR____SIX______ONE__

458. dihydrolipoyllysine-residue (2-methylbutanoyl)transferase (MNXR116046)
   2-methylbutanoyl-CoA + an [apo BCAA dehydrogenase E2 protein] N6-dihydrolipoyl-L-lysine <=> an [apo BCAA dehydrogenase E2 protein] N6-S-[2-methylbutanoyl]dihydrolipoyl-L-lysine + coenzyme A  (cytosol)
   Genes: gp_EGW__ZERO____FIVE____ZERO____EIGHT____ONE______FOUR____SIX______ONE__

459. 3-methyl-2-oxobutanoate dehydrogenase [(S)-2-methylbutanoyl-transferring) (MNXR116060)
   (S)-3-methyl-2-oxopentanoate + an [apo BCAA dehydrogenase E2 protein] N6-lipoyl-L-lysine + H+ <=> an [apo BCAA dehydrogenase E2 protein] N6-S-[2-methylbutanoyl]dihydrolipoyl-L-lysine + CO2  (cytosol)
   Genes: gp_EGV__NINE____FOUR____NINE____FOUR____NINE______FOUR____SIX______ONE__ or gp_EGV__NINE____FIVE____ZERO____FOUR____FIVE______FOUR____SIX______ONE__

460. 10-formyltetrahydrofolate:L-methionyl-tRNAfMet N-formyltransferase (MNXR116055)
   a 10-formyltetrahydrofolate + an L-methionyl-[initiator tRNAMet] => a tetrahydrofolate + an N-formyl-L-methionyl-[initiator tRNAmet] + H+  (cytosol)
   Genes: gp_EGW__ONE____ZERO____NINE____EIGHT____FIVE______FOUR____SIX______ONE__

461. N-acetyl-D-mannosamine 2-epimerase (MNXR147739)
   an N-acyl-D-glucosamine <=> an N-acyl-D-mannosamine  (cytosol)
   Genes: gp_EGV__NINE____FOUR____FIVE____FOUR____ONE______FOUR____SIX______ONE__ or gp_EGV__NINE____TWO____ZERO____EIGHT____SEVEN______FOUR____SIX______ONE__ or gp_EGV__NINE____TWO____ZERO____EIGHT____EIGHT______FOUR____SIX______ONE__

462. N-acylmannosamine kinase (MNXR116076)
   an N-acyl-D-mannosamine + ATP <=> H+ + an N-acyl-α-D-mannosamine 6-phosphate + ADP  (cytosol)
   Genes: gp_EGW__ZERO____NINE____NINE____THREE____THREE______FOUR____SIX______ONE__ or gp_EGW__ONE____ONE____ONE____FOUR____THREE______FOUR____SIX______ONE__

463. N-ACYLNEURAMINATE-9-PHOSPHATASE-RXN (MNXR147712)
   an N-acyl-neuraminate 9-phosphate + H2O => an N-acyl-neuraminate + phosphate  (cytosol)
   Genes: gp_EGW__ZERO____SIX____EIGHT____SIX____SIX______FOUR____SIX______ONE__

464. NAD+ ADP-ribosyltransferase (NAD+-ADP-RIBOSYLTRANSFERASE-RXN)
   NAD+ <=> nicotinamide + H+  (cytosol)
   Genes: gp_EGW__ONE____ONE____ONE____EIGHT____TWO______FOUR____SIX______ONE__ or gp_EGV__NINE____SIX____TWO____EIGHT____FOUR______FOUR____SIX______ONE__ or gp_EGV__NINE____SIX____FOUR____TWO____TWO______FOUR____SIX______ONE__ or gp_EGV__NINE____TWO____SIX____EIGHT____TWO______FOUR____SIX______ONE__ or gp_EGV__NINE____THREE____ONE____FIVE____NINE______FOUR____SIX______ONE__ or gp_EGV__NINE____EIGHT____FOUR____FIVE____ZERO______FOUR____SIX______ONE__ or gp_EGW__ONE____FIVE____ZERO____EIGHT____FOUR______FOUR____SIX______ONE__ or gp_EGW__ONE____ZERO____NINE____SEVEN____SEVEN______FOUR____SIX______ONE__ or gp_EGV__NINE____SIX____TWO____EIGHT____THREE______FOUR____SIX______ONE__ or gp_EGV__NINE____SIX____SEVEN____NINE____THREE______FOUR____SIX______ONE__ or gp_EGV__NINE____SIX____FOUR____TWO____ZERO______FOUR____SIX______ONE__ or gp_EGV__NINE____EIGHT____FOUR____NINE____SIX______FOUR____SIX______ONE__ or gp_EGW__ZERO____ZERO____SEVEN____FIVE____ZERO______FOUR____SIX______ONE__ or gp_EGW__ONE____FOUR____SIX____TWO____ZERO______FOUR____SIX______ONE__ or gp_EGV__NINE____SIX____SEVEN____NINE____FIVE______FOUR____SIX______ONE__ or gp_EGW__ONE____THREE____ONE____THREE____FOUR______FOUR____SIX______ONE__ or gp_EGW__ZERO____EIGHT____TWO____NINE____TWO______FOUR____SIX______ONE__ or gp_EGW__ZERO____THREE____ONE____ZERO____FIVE______FOUR____SIX______ONE__ or gp_EGV__NINE____NINE____NINE____ZERO____TWO______FOUR____SIX______ONE__ or gp_EGV__NINE____TWO____SIX____EIGHT____THREE______FOUR____SIX______ONE__ or gp_EGV__NINE____EIGHT____ONE____SEVEN____SIX______FOUR____SIX______ONE__ or gp_EGV__NINE____TWO____SEVEN____TWO____SEVEN______FOUR____SIX______ONE__ or gp_EGW__ZERO____EIGHT____TWO____NINE____ONE______FOUR____SIX______ONE__ or gp_EGV__NINE____NINE____ZERO____THREE____SIX______FOUR____SIX______ONE__ or gp_EGV__NINE____TWO____SIX____EIGHT____FOUR______FOUR____SIX______ONE__ or gp_EGW__ZERO____FOUR____THREE____FOUR____FIVE______FOUR____SIX______ONE__ or gp_EGW__ONE____ONE____FIVE____TWO____SEVEN______FOUR____SIX______ONE__ or gp_EGW__ZERO____EIGHT____EIGHT____SEVEN____EIGHT______FOUR____SIX______ONE__ or gp_EGV__NINE____FOUR____TWO____TWO____EIGHT______FOUR____SIX______ONE__ or gp_EGV__NINE____THREE____FIVE____FIVE____TWO______FOUR____SIX______ONE__ or gp_EGW__ONE____ONE____FIVE____TWO____FIVE______FOUR____SIX______ONE__ or gp_EGW__ZERO____SIX____SIX____FOUR____TWO______FOUR____SIX______ONE__ or gp_EGW__ONE____FOUR____FOUR____EIGHT____EIGHT______FOUR____SIX______ONE__ or gp_EGV__NINE____TWO____EIGHT____EIGHT____TWO______FOUR____SIX______ONE__ or gp_EGW__ZERO____EIGHT____TWO____NINE____ZERO______FOUR____SIX______ONE__

465. NAD+—protein-arginine ADP-ribosyltransferase (MNXR146974)
   a [protein]-L-arginine + NAD+ <=> a protein-Nω-(ADP-D-ribosyl)-L-arginine + nicotinamide + H+  (cytosol)
   Genes: gp_EGW__ONE____FOUR____EIGHT____EIGHT____TWO______FOUR____SIX______ONE__ or gp_EGV__NINE____SIX____TWO____EIGHT____THREE______FOUR____SIX______ONE__ or gp_EGW__ZERO____SIX____TWO____SIX____FIVE______FOUR____SIX______ONE__ or gp_EGW__ONE____FIVE____ZERO____SEVEN____ZERO______FOUR____SIX______ONE__ or gp_EGW__ZERO____SIX____SIX____FOUR____TWO______FOUR____SIX______ONE__ or gp_EGV__NINE____SIX____SIX____FIVE____FOUR______FOUR____SIX______ONE__ or gp_EGV__NINE____FIVE____ZERO____FIVE____FOUR______FOUR____SIX______ONE__ or gp_EGW__ZERO____THREE____ONE____ZERO____FIVE______FOUR____SIX______ONE__ or gp_EGV__NINE____SIX____TWO____EIGHT____FOUR______FOUR____SIX______ONE__

466. NICOTINAMIDE-N-METHYLTRANSFERASE-RXN (MNXR101981)
   S-adenosyl-L-methionine + nicotinamide => S-adenosyl-L-homocysteine + 1-methylnicotinamide  (cytosol)
   Genes: gp_EGW__ZERO____FIVE____ONE____NINE____FOUR______FOUR____SIX______ONE__ or gp_EGV__NINE____THREE____TWO____SIX____FIVE______FOUR____SIX______ONE__ or gp_EGW__ZERO____FIVE____TWO____NINE____SIX______FOUR____SIX______ONE__

467. nicotinate-adenine dinucleotide phosphate synthase (MNXR106397)
   NADP+ + nicotinate <=> nicotinate-adenine dinucleotide phosphate + nicotinamide  (cytosol)
   Genes: gp_EGW__ZERO____FOUR____FOUR____SIX____TWO______FOUR____SIX______ONE__

468. ADP-RIBOSYLARGININE-HYDROLASE-RXN (MNXR150012)
   a protein-Nω-(ADP-D-ribosyl)-L-arginine + H2O => ADP-D-ribose + a [protein]-L-arginine  (cytosol)
   Genes: gp_EGW__ONE____THREE____TWO____FOUR____ZERO______FOUR____SIX______ONE__

469. protein-arginine omega-N monomethyltransferase (MNXR120475)
   S-adenosyl-L-methionine + a [protein]-L-arginine => S-adenosyl-L-homocysteine + [protein]-Nω-methyl-L-arginine + H+  (cytosol)
   Genes: gp_EGW__ONE____ZERO____EIGHT____SEVEN____NINE______FOUR____SIX______ONE__ or gp_EGW__ONE____ZERO____ZERO____NINE____ZERO______FOUR____SIX______ONE__ or gp_EGV__NINE____EIGHT____FOUR____NINE____THREE______FOUR____SIX______ONE__ or gp_EGW__ONE____ZERO____ZERO____EIGHT____NINE______FOUR____SIX______ONE__ or gp_EGV__NINE____EIGHT____SEVEN____ZERO____SIX______FOUR____SIX______ONE__ or gp_EGV__NINE____SIX____ONE____EIGHT____ONE______FOUR____SIX______ONE__ or gp_EGW__ZERO____SIX____NINE____EIGHT____EIGHT______FOUR____SIX______ONE__

470. type II protein arginine methyltransferase (MNXR120671)
   2 S-adenosyl-L-methionine + a [protein]-L-arginine => 2 S-adenosyl-L-homocysteine + [protein]-Nω,N'ω-dimethyl-L-arginine + 2 H+  (cytosol)
   Genes: gp_EGW__ONE____ZERO____ONE____SIX____FOUR______FOUR____SIX______ONE__ or gp_EGV__NINE____THREE____NINE____FIVE____FIVE______FOUR____SIX______ONE__ or gp_EGW__ONE____ZERO____ZERO____EIGHT____NINE______FOUR____SIX______ONE__ or gp_EGV__NINE____EIGHT____SEVEN____ZERO____SIX______FOUR____SIX______ONE__ or gp_EGV__NINE____TWO____TWO____ONE____ZERO______FOUR____SIX______ONE__ or gp_EGW__ONE____ZERO____ZERO____NINE____ZERO______FOUR____SIX______ONE__

471. type I protein arginine methyltransferase (MNXR120672)
   2 S-adenosyl-L-methionine + a [protein]-L-arginine => 2 S-adenosyl-L-homocysteine + [protein]-Nω,Nω-dimethyl-L-arginine + 2 H+  (cytosol)
   Genes: gp_EGV__NINE____EIGHT____EIGHT____EIGHT____FIVE______FOUR____SIX______ONE__ or gp_EGW__ONE____ZERO____EIGHT____SEVEN____NINE______FOUR____SIX______ONE__ or gp_EGW__ZERO____SIX____NINE____EIGHT____EIGHT______FOUR____SIX______ONE__ or gp_EGV__NINE____EIGHT____FOUR____NINE____THREE______FOUR____SIX______ONE__ or gp_EGW__ONE____ZERO____ZERO____EIGHT____NINE______FOUR____SIX______ONE__ or gp_EGV__NINE____EIGHT____ZERO____TWO____FIVE______FOUR____SIX______ONE__ or gp_EGV__NINE____SIX____ONE____EIGHT____ONE______FOUR____SIX______ONE__ or gp_EGW__ONE____ZERO____ZERO____NINE____ZERO______FOUR____SIX______ONE__

472. NAD+ nucleosidase (MNXR145764)
   NAD+ + H2O => H+ + ADP-D-ribose + nicotinamide  (cytosol)
   Genes: gp_EGW__ZERO____FOUR____FOUR____SIX____TWO______FOUR____SIX______ONE__

473. flavin reductase (MNXR99601)
   2 H+ + riboflavin + NADPH => reduced riboflavin + NADP+  (cytosol)
   Genes: gp_EGW__ZERO____SIX____FOUR____ONE____THREE______FOUR____SIX______ONE__